A KEGG organism pathway
Organism: Buchnera aphidicola 5A (Acyrthosiphon pisum) (Prokaryotes > Bacteria > Enterobacteria > Buchnera)
Projected from a reference pathway through KEGG orthologs, so not all of it need apply to this organism.

Reactions
* 2-Oxo-3-hydroxy-4-phosphobutanoate <=> O-Phospho-4-hydroxy-L-threonine. O-Phospho-4-hydroxy-L-threonine + 2-Oxoglutarate <=> 2-Oxo-3-hydroxy-4-phosphobutanoate + L-Glutamate (R05085, EC 2.6.1.52). Catalysed by phosphoserine aminotransferase: serC (BUAP5A_305).
* O-Phospho-4-hydroxy-L-threonine => 4-Hydroxy-L-threonine. O-Phospho-4-hydroxy-L-threonine + H2O <=> 4-Hydroxy-L-threonine + Orthophosphate (R05086, EC 4.2.3.1). Catalysed by threonine synthase: thrC (BUAP5A_189).

This pathway is Vitamin B6 metabolism - Buchnera aphidicola 5A (Acyrthosiphon pisum).
KEGG pathway bap00750
Class: Metabolism > Metabolism of cofactors and vitamins
